Lipopolysaccharide biosynthesis in Plasmodium knowlesi strain H
Subsystem of Plasmodium knowlesi strain H_GCF_000006355.2.seed (wupeng1998/PEAR), a genome-scale metabolic model of Plasmodium knowlesi strain H. It holds 18 reactions and 1 gene.
The model file names no subsystems; reactions are grouped by the subsystem or pathway that their identifiers have in BiGG, VMH, KEGG or MetaCyc, so a group may be only a fragment of its pathway.

- UDP-N-acetylglucosamine + H+ + HMA → UDP-3-O-(beta-hydroxymyristoyl)-N-acetylglucosamine + ACP in the cytosol. (R)-3-Hydroxytetradecanoly-[acyl-carrier-protein]:UDP-N-acetyl-glucosamine 3-O-(3-hydroxytetradecanoyl)transferase (EC 2.3.1.129), encoded by XP_002257950.1.
- H2O + UDP-3-O-(beta-hydroxymyristoyl)-N-acetylglucosamine → Acetate + UDP-3-O-(beta-hydroxymyristoyl)-D-glucosamine in the cytosol. UDP-3-O-[(3R)-3-hydroxymyristoyl]-N-acetylglucosamine amidohydrolase (EC 3.5.1.108), no gene assigned.
- UDP-3-O-(beta-hydroxymyristoyl)-D-glucosamine + HMA → UDP-2,3-bis(3-hydroxytetradecanoyl)glucosamine + ACP in the cytosol. (3R)-3-hydroxymyristoyl-[acyl-carrier protein]:UDP-3-O-[(3R)-3-hydroxymyristoyl]-alpha-D-glucosamine N-acetyltransferase (EC 2.3.1.191), no gene assigned.
- UDP-2,3-bis(3-hydroxytetradecanoyl)glucosamine + Lipid X → UDP + Lipid A disaccharide in the cytosol. UDP-2,3-bis(3-hydroxytetradecanoyl)glucosamine:2,3-bis-(3-hydroxytetradecanoyl)-alpha-D-glucosaminyl-1-phosphate 2,3-bis(3-hydroxytetradecanoyl)-glucosaminyltransferase (EC 2.4.1.182), no gene assigned.
- Lipid A disaccharide + ATP → Lipid IV(A) + ADP + H+ in the cytosol. ATP:2,3,2',3'-tetrakis(3-hydroxytetradecanoyl)-D-glucosaminyl-beta-D-1,6-glucosaminyl-alpha-phosphate 4-O'-phosphotransferase (EC 2.7.1.130), no gene assigned.
- CMP-KDO + Lipid IV(A) → CMP + H+ + KDO-lipid IV(A) in the cytosol. CMP-3-deoxy-D-manno-oct-2-ulosonate:lipid IVA 3-deoxy-D-manno-oct-2-ulosonate transferase (EC 2.4.99.12), no gene assigned.
- KDO-lipid IV(A) + CMP-KDO → CMP + H+ + kdo2-lipid iva in the cytosol. CMP-3-deoxy-D-manno-oct-2-ulosonate:(KDO)-lipid IVA 3-deoxy-D-manno-oct-2-ulosonate transferase (EC 2.4.99.13), no gene assigned.
- kdo2-lipid iva + Dodecanoyl-ACP → Lauroyl-KDO2-lipid IV(A) + ACP in the cytosol. Endotoxin Synthesis (lauroyl transferase) (EC 2.3.1.-, 2.3.1.241), no gene assigned.
- Lauroyl-KDO2-lipid IV(A) + Myristoyl-ACP → kdo2-lipid a + ACP in the cytosol. Endotoxin Synthesis (myristoyl transferase) (EC 2.3.1.-), no gene assigned.
- H2O + UDP-2,3-bis(3-hydroxytetradecanoyl)glucosamine → 2 H+ + UMP + Lipid X in the cytosol. UDP-2,3-bis[(3R)-3-hydroxymyristoyl]-alpha-D-glucosamine 2,3-bis[(3R)-3-hydroxymyristoyl]-beta-D-glucosaminyl 1-phosphate phosphohydrolase (EC 3.6.1.54), no gene assigned.
- H2O + Phosphoenolpyruvate + D-Arabinose5-phosphate → 3-Deoxy-D-manno-octulosonate8-phosphate + Phosphate in the cytosol. phosphoenolpyruvate:D-arabinose-5-phosphate C-(1-carboxyvinyl)transferase (phosphate-hydrolysing, 2-carboxy-2-oxoethyl-forming) (EC 2.5.1.55, 4.1.2.16), no gene assigned.
- H2O + 3-Deoxy-D-manno-octulosonate8-phosphate → KDO + Phosphate in the cytosol. 3-Deoxy-D-manno-octulosonate-8-phosphate 8-phosphohydrolase (EC 3.1.3.45), no gene assigned.
- CTP + KDO → PPi + H+ + CMP-KDO in the cytosol. CTP:3-deoxy-D-manno-octulosonate cytidylyltransferase (EC 2.7.7.38), no gene assigned.
- Sedoheptulose7-phosphate → D-Glycero-D-manno-heptose7-phosphate in the cytosol. D-glycero-beta-D-manno-heptose-7-phosphate aldose-ketose-isomerase (EC 5.3.1.28), no gene assigned.
- D-Glycero-D-manno-heptose7-phosphate + ATP → D-Glycero-D-manno-heptose1-7-bisphosphate + ADP + H+ in the cytosol. ATP:D-glycero-beta-D-manno-heptose 7-phosphate 1-phosphotransferase (EC 2.7.1.167), no gene assigned.
- H2O + D-Glycero-D-manno-heptose1-7-bisphosphate → D-Glycero-D-manno-heptose1-phosphate + Phosphate in the cytosol. D-glycero-beta-D-manno-heptose 1,7-bisphosphate 7-phosphohydrolase (EC 3.1.3.82), no gene assigned.
- ATP + D-Glycero-D-manno-heptose1-phosphate → ADP-D-glycero-D-manno-heptose + PPi in the cytosol. ATP:D-glycero-beta-D-manno-heptose 1-phosphate adenylyltransferase (EC 2.7.7.70), no gene assigned.
- ADP-D-glycero-D-manno-heptose → ADP-L-glycero-D-manno-heptose in the cytosol. ADP-D-glycero-D-manno-heptose 6-epimerase (EC 5.1.3.20), no gene assigned.